One subsystem of SRR9275203.asm1 (Gibbons-Lab/2021_microbiome_course_data), a genome-scale metabolic model of an organism or community that the file does not name: 5 reactions and 3 genes.
The model file names no subsystems; reactions are grouped by the subsystem or pathway that their identifiers have in BiGG, VMH, KEGG or MetaCyc, so a group may be only a fragment of its pathway.

1. A6PAG2
   ATP + Beta D-Galactose -> ADP + D-Galactose 6-phosphate + H+  (cytosol)

2. ABFPT2
   ATP + Beta-D-fructose -> ADP + D-Fructose 6-phosphate + H+  (cytosol)

3. D Fructose 1 phosphate D glyceraldehyde 3 phosphate lyase, EC 4.1.2.13
   D-Fructose 1-phosphate <-> Dihydroxyacetone phosphate + D-Glyceraldehyde  (cytosol)
   Genes: k141_74_72
   Rhea 30851, 30852; KEGG R02568; MetaNetX MNXR99460

4. Mannose 1 phosphate guanylyltransferase, EC 2.7.7.13
   GTP + H+ + D-Mannose 1-phosphate -> GDP-D-mannose + Diphosphate  (cytosol)
   Genes: k141_48_104
   Rhea 15229, 15230; KEGG R00885; MetaNetX MNXR101375

5. D sorbitol dehydrogenase  D fructose producing, EC 1.1.1.14, 1.1.1.15
   NAD+ + D-Sorbitol -> D-Fructose + H+ + NADH  (cytosol)
   Genes: k141_30_81
   Rhea 33031, 33032; KEGG R00875; MetaNetX MNXR104283

Genes: k141_74_72, k141_48_104, k141_30_81

Subsystem: Fructose and mannose metabolism